Pathway: Xylene degradation - Brucella melitensis M28
KEGG pathway bmz00622
Organism: Brucella melitensis M28 (Prokaryotes > Bacteria > Alphaproteobacteria > Brucella)
Derived from the reference map by orthology, which does not show that the pathway is active here.
Only part of this genome's gene assignments is listed here.
Class: Metabolism > Xenobiotics biodegradation and metabolism

Reactions
* 4-Methylcatechol => 2-Hydroxy-5-methyl-cis,cis-muconic semialdehyde. 4-Methylcatechol + Oxygen <=> 2-Hydroxy-5-methyl-cis,cis-muconic semialdehyde (R05295, EC 1.13.11.2). Catalysed by catechol 2,3-dioxygenase: BM28_A0855.
* 2,3-Dihydroxytoluene => 2-Hydroxy-6-keto-2,4-heptadienoate. 2,3-Dihydroxytoluene + Oxygen <=> 2-Hydroxy-6-keto-2,4-heptadienoate (R04089, EC 1.13.11.2). Catalysed by catechol 2,3-dioxygenase: BM28_A0855.
